Sulfur relay system - Escherichia coli DH1
KEGG pathway edj04122
Organism: Escherichia coli DH1 (Prokaryotes > Bacteria > Enterobacteria > Escherichia)
Genes are placed on KEGG's reference pathway by orthology. The organism may not use every step.
Class: Genetic Information Processing > Folding, sorting and degradation

[Interactions and regulation (reference wiring, genes placed by orthology)]
  iscS activates sseA.
  iscS activates yhhP.
  yhhP activates yheN.
  yheN activates yheM and yccK.
  yccK activates trmU by binding.
  moaD binds moeB.
  moaD activates moaE.
  ynjE is linked to iscS (relation type not given).
  iscS activates moeB.
  yheL activates yheM.
  iscS activates thiI.
  thiI binds thiF.
  thiS activates thiF.

[Genes]
  iscS (ECDH1ME8569_2457): cysteine desulfurase [K04487; EC 2.8.1.7]
  sseA (ECDH1ME8569_2448): 3-mercaptopyruvate:cyanide sulfurtransferase [K01011; EC 2.8.1.1, 2.8.1.2]
  yhhP (ECDH1ME8569_3347): small ubiquitous protein [K04085; EC 2.8.1.-]
  yheL (ECDH1ME8569_3221): sulfur transfer complex subunit TusB [K07237]
  yheM (ECDH1ME8569_3222): sulfur relay protein TusC [K07236]
  yheN (ECDH1ME8569_3223): sulfur transfer complex subunit TusD [K07235; EC 2.8.1.-]
  yccK (ECDH1ME8569_0922): sulfur transfer protein TusE [K11179; EC 2.8.1.-]
  trmU (ECDH1ME8569_1068): trmU [K00566; EC 2.8.1.13]
  moaE (ECDH1ME8569_0738): molybdopterin guanine dinucleotide biosynthesis protein [K03635; EC 2.8.1.12]
  moaA (ECDH1ME8569_0734): molybdenum cofactor biosynthesis protein A [K03639; EC 4.1.99.22]
  moaD (ECDH1ME8569_0737): molybdopterin synthase small subunit [K03636]
  ynjE (ECDH1ME8569_1701): putative thiosulfate sulfur transferase [K21028; EC 2.8.1.11]
  moeB (ECDH1ME8569_0779): molybdopterin biosynthesis protein MoeB [K21029; EC 2.7.7.80]
  moaC (ECDH1ME8569_0736): molybdenum cofactor biosynthesis protein C [K03637; EC 4.6.1.17]
  mog (ECDH1ME8569_0009): molybdopterin biosynthesis protein Mog [K03831; EC 2.7.7.75]
  moaB (ECDH1ME8569_0735): molybdenum cofactor biosynthesis protein B [K03638; EC 2.7.7.75]
  thiI (ECDH1ME8569_0408): thiamine biosynthesis protein ThiI [K03151; EC 2.8.1.4]
  thiS (ECDH1ME8569_3851): sulfur carrier protein ThiS [K03154]
  thiF (ECDH1ME8569_3852): thiamin (thiazole moiety) biosynthesis protein [K03148; EC 2.7.7.73]
